Path2Models BMID000000141968: C5-Branched dibasic acid metabolism
Organism: Rahnella aquatilis HX2
7 reactions and 14 genes.
The model assigns no subsystems; reactions are grouped by the KEGG pathway of their KEGG reaction, so a group may be only a fragment of its pathway. Arrows are two-way because the pipeline did not curate directions.

reaction | equation | compartment | EC | gene rule | PMID
MNXR15483_i: R03898 | H2O + citraconate(2-) ⇌ D-erythro-3-methylmalate(2-) | intracellular | 4.2.1.35 | Q7S_06680 or Q7S_06685 or Q7S_19090 or Q7S_19095 | -
MNXR14719_i: (2R,3S)-3-methylmalate:NAD+ oxidoreductase | NADH(2-) + CO(2) + 2-oxobutanoate ⇌ D-erythro-3-methylmalate(2-) + NAD(+) | intracellular | 1.1.1.85, 1.1.1.n5 | Q7S_19085 | -
MNXR7636_i: (R)-2-Methylmalate hydro-lyase | H2O + citraconate(2-) ⇌ D-citramalate(2-) | intracellular | 4.2.1.35 | Q7S_06680 or Q7S_06685 or Q7S_19090 or Q7S_19095 | -
MNXR392_i: pyruvate:pyruvate acetaldehydetransferase (decarboxylating) | H(+) + 2 pyruvate ⇌ CO(2) + 2-acetyllactate | intracellular | 2.2.1.6, 4.1.3.18 | Q7S_19055 or Q7S_19060 or Q7S_19640 or Q7S_21725 or Q7S_21730 | -
MNXR391_i: 2-Acetolactate carboxy-lyase | H(+) + 2-acetyllactate ⇌ CO(2) + (R)-acetoin | intracellular | 4.1.1.5 | Q7S_19635 | -
MNXR7097_i: 4-hydroxy-4-methyl-2-oxoglutarate pyruvate-lyase (pyruvate-forming) | 2 pyruvate ⇌ 4-hydroxy-4-methyl-2-oxoglutarate(2-) | intracellular | 4.1.3.17 | Q7S_13290 | -
MNXR3139_i: Itaconate:CoA ligase (ADP-forming) | CoA + itaconate(2-) + ATP ⇌ itaconyl-CoA(5-) + ADP + phosphate | intracellular | 6.2.1.5 | Q7S_15870 or Q7S_15875 | -

Genes: Q7S_06680, Q7S_06685, Q7S_19090, Q7S_19095, Q7S_19085, Q7S_19055, Q7S_19060, Q7S_19640, Q7S_21725, Q7S_21730, Q7S_13290, Q7S_19635, Q7S_15870, Q7S_15875